One subsystem of GCA_013009555.1 (dienerlab/2026_strain_course), a genome-scale metabolic model of an organism or community that the file does not name: 6 reactions and 1 gene.

reaction | equation | compartment | EC | gene rule | PMID
4-hydroxybenzaldehyde:NAD+ oxidoreductase | H2O + NAD + p-Hydroxybenzaldehyde <=> 2 H+ + NADH + 4-Hydroxybenzoate | cytosol | 1.2.1.28 | CP046176_1_517 | -
Benzaldehyde:NAD+ oxidoreductase | H2O + NAD + Benzaldehyde <=> 2 H+ + NADH + Benzoate | cytosol | 1.2.1.29 | CP046176_1_517 | -
p-Methylbenzaldehyde:NADP+ oxidoreductase | H2O + NADP + p-Tolualdehyde <=> 2 H+ + NADPH + Toluate | cytosol | 1.2.1.28 | - | -
rxn03934 | H2O + NADP + o-Tolualdehyde <=> 2 H+ + NADPH + o-Toluate | cytosol | 1.2.1.28 | - | -
rxn03935 | H2O + NADP + m-Tolualdehyde <=> 2 H+ + NADPH + m-toluate | cytosol | 1.2.1.28 | - | -
3-hydroxybenzaldehyde:NAD+ oxidoreductase | H2O + NAD + 3-Hydroxybenzaldehyde <=> 2 H+ + NADH + 3-Hydroxybenzoate | cytosol | 1.2.1.28 | CP046176_1_517 | -

Subsystem: D-phenylglycine degradation